A KEGG organism pathway
Organism: Curtobacterium flaccumfaciens AGQB46 (Prokaryotes > Bacteria > Actinomycetota > Curtobacterium)
Derived from the reference map by orthology, which does not show that the pathway is active here.
Only part of this genome's gene assignments is listed here.

Reactions:
- Dolichyl phosphate D-mannose + [Protein]-L-serine <=> Dolichyl phosphate + G13027 (R07620, EC 2.4.1.109). Catalysed by dolichyl-phosphate-mannose-protein mannosyltransferase: OE229_16590.

Name of this pathway: Other types of O-glycan biosynthesis - Curtobacterium flaccumfaciens AGQB46
KEGG pathway cpoi00514
Class: Metabolism > Glycan biosynthesis and metabolism
